A KEGG organism pathway
Organism: Malaciobacter pacificus (Prokaryotes > Bacteria > Campylobacterota > Malaciobacter) (part 1 of 2)
Genes are placed on KEGG's reference pathway by orthology. The organism may not use every step.

Reaction sequence 1:
(1) Pyruvate <=> (S)-2-Acetolactate. (S)-2-Acetolactate + CO2 <=> 2 Pyruvate (R00226, EC 2.2.1.6). Catalysed by acetolactate synthase I/II/III large subunit: ilvI (APAC_1452), als (APAC_2570); acetolactate synthase I/III small subunit: ilvH (APAC_1451).
(2) (S)-2-Acetolactate <=> 3-Hydroxy-3-methyl-2-oxobutanoic acid (R05071, EC 1.1.1.86). Catalysed by ketol-acid reductoisomerase: ilvC (APAC_2283).
(3) 3-Hydroxy-3-methyl-2-oxobutanoic acid <=> (R)-2,3-Dihydroxy-3-methylbutanoate. (R)-2,3-Dihydroxy-3-methylbutanoate + NADP+ <=> 3-Hydroxy-3-methyl-2-oxobutanoic acid + NADPH + H+ (R04440, EC 1.1.1.86). Catalysed by ketol-acid reductoisomerase: ilvC.
- Alternative to steps 2-3: (S)-2-Acetolactate => (R)-2,3-Dihydroxy-3-methylbutanoate. (R)-2,3-Dihydroxy-3-methylbutanoate + NADP+ <=> (S)-2-Acetolactate + NADPH + H+ (R04439, EC 1.1.1.86). Catalysed by ketol-acid reductoisomerase: ilvC.
(4) (R)-2,3-Dihydroxy-3-methylbutanoate <=> 3-Methyl-2-oxobutanoic acid. (R)-2,3-Dihydroxy-3-methylbutanoate <=> 3-Methyl-2-oxobutanoic acid + H2O (R04441, EC 4.2.1.9). Catalysed by dihydroxy-acid dehydratase: ilvD (APAC_2400).
(5) 3-Methyl-2-oxobutanoic acid <=> L-Valine. L-Valine + 2-Oxoglutarate <=> 3-Methyl-2-oxobutanoic acid + L-Glutamate (R01214, EC 2.6.1.42). Catalysed by branched-chain amino acid aminotransferase: ilvE (APAC_0152).
(6) New starting compound: 2-Oxobutanoate <=> (S)-2-Aceto-2-hydroxybutanoate. Pyruvate + 2-Oxobutanoate <=> (S)-2-Aceto-2-hydroxybutanoate + CO2 (R08648, EC 2.2.1.6). Catalysed by acetolactate synthase I/II/III large subunit: ilvI, als; acetolactate synthase I/III small subunit: ilvH.
(7) (S)-2-Aceto-2-hydroxybutanoate <=> (R)-3-Hydroxy-3-methyl-2-oxopentanoate (R05069, EC 1.1.1.86). Catalysed by ketol-acid reductoisomerase: ilvC.
(8) (R)-3-Hydroxy-3-methyl-2-oxopentanoate <=> (R)-2,3-Dihydroxy-3-methylpentanoate. (R)-2,3-Dihydroxy-3-methylpentanoate + NADP+ <=> (R)-3-Hydroxy-3-methyl-2-oxopentanoate + NADPH + H+ (R05068, EC 1.1.1.86). Catalysed by ketol-acid reductoisomerase: ilvC.
(9) (R)-2,3-Dihydroxy-3-methylpentanoate <=> (S)-3-Methyl-2-oxopentanoic acid. (R)-2,3-Dihydroxy-3-methylpentanoate <=> (S)-3-Methyl-2-oxopentanoic acid + H2O (R05070, EC 4.2.1.9). Catalysed by dihydroxy-acid dehydratase: ilvD.
(10) (S)-3-Methyl-2-oxopentanoic acid <=> L-Isoleucine. L-Isoleucine + 2-Oxoglutarate <=> (S)-3-Methyl-2-oxopentanoic acid + L-Glutamate (R02199, EC 2.6.1.42). Catalysed by branched-chain amino acid aminotransferase: ilvE.

Reaction sequence 2:
(1) 5-Phospho-alpha-D-ribose 1-diphosphate <=> 1-(5-Phospho-D-ribosyl)-ATP. 1-(5-Phospho-D-ribosyl)-ATP + Diphosphate <=> ATP + 5-Phospho-alpha-D-ribose 1-diphosphate (R01071, EC 2.4.2.17). Catalysed by ATP phosphoribosyltransferase: hisG(S) (APAC_0346).
(2) 1-(5-Phospho-D-ribosyl)-ATP <=> Phosphoribosyl-AMP. 1-(5-Phospho-D-ribosyl)-ATP + H2O <=> Phosphoribosyl-AMP + Diphosphate (R04035, EC 3.6.1.31). Catalysed by phosphoribosyl-AMP cyclohydrolase / phosphoribosyl-ATP pyrophosphohydrolase: hisIE (APAC_0149).
(3) Phosphoribosyl-AMP <=> 5-(5-Phospho-D-ribosylaminoformimino)-1-(5-phosphoribosyl)-imidazole-4-carboxamide. Phosphoribosyl-AMP + H2O <=> 5-(5-Phospho-D-ribosylaminoformimino)-1-(5-phosphoribosyl)-imidazole-4-carboxamide (R04037, EC 3.5.4.19). Catalysed by phosphoribosyl-AMP cyclohydrolase / phosphoribosyl-ATP pyrophosphohydrolase: hisIE.
(4) 5-(5-Phospho-D-ribosylaminoformimino)-1-(5-phosphoribosyl)-imidazole-4-carboxamide <=> N-(5'-Phospho-D-1'-ribulosylformimino)-5-amino-1-(5''-phospho-D-ribosyl)-4-imidazolecarboxamide (R04640, EC 5.3.1.16). Catalysed by phosphoribosylformimino-5-aminoimidazole carboxamide ribotide isomerase: hisA (APAC_0508).
(5) N-(5'-Phospho-D-1'-ribulosylformimino)-5-amino-1-(5''-phospho-D-ribosyl)-4-imidazolecarboxamide <=> D-erythro-1-(Imidazol-4-yl)glycerol 3-phosphate. N-(5'-Phospho-D-1'-ribulosylformimino)-5-amino-1-(5''-phospho-D-ribosyl)-4-imidazolecarboxamide + L-Glutamine <=> D-erythro-1-(Imidazol-4-yl)glycerol 3-phosphate + 1-(5'-Phosphoribosyl)-5-amino-4-imidazolecarboxamide + L-Glutamate (R04558, EC 4.3.2.10). Catalysed by imidazole glycerol-phosphate synthase subunit HisF: hisF (APAC_0079); imidazole glycerol-phosphate synthase subunit HisH: hisH (APAC_0510).
(6) D-erythro-1-(Imidazol-4-yl)glycerol 3-phosphate <=> 3-(Imidazol-4-yl)-2-oxopropyl phosphate. D-erythro-1-(Imidazol-4-yl)glycerol 3-phosphate <=> 3-(Imidazol-4-yl)-2-oxopropyl phosphate + H2O (R03457, EC 4.2.1.19). Catalysed by imidazoleglycerol-phosphate dehydratase: hisB (APAC_1246).
(7) 3-(Imidazol-4-yl)-2-oxopropyl phosphate <=> L-Histidinol phosphate. L-Histidinol phosphate + 2-Oxoglutarate <=> 3-(Imidazol-4-yl)-2-oxopropyl phosphate + L-Glutamate (R03243, EC 2.6.1.9). Catalysed by histidinol-phosphate aminotransferase: hisC (APAC_0255).
(8) L-Histidinol phosphate <=> L-Histidinol. L-Histidinol phosphate + H2O <=> L-Histidinol + Orthophosphate (R03013, EC 3.1.3.15). Catalysed by histidinol-phosphatase (PHP family): hisJ (APAC_2155).
(9) L-Histidinol <=> L-Histidinal. L-Histidinol + NAD+ <=> L-Histidinal + NADH + H+ (R03012, EC 1.1.1.23). Catalysed by histidinol dehydrogenase: hisD (APAC_0407).
(10) L-Histidinal <=> L-Histidine. L-Histidinal + H2O + NAD+ <=> L-Histidine + NADH + H+ (R01163, EC 1.1.1.23). Catalysed by histidinol dehydrogenase: hisD.

Reaction sequence 3:
(1) L-Glutamate <=> L-Glutamyl-tRNA(Glu). tRNA(Glu) + L-Glutamate + ATP <=> L-Glutamyl-tRNA(Glu) + Diphosphate + AMP (R05578, EC 6.1.1.17). Catalysed by glutamyl-tRNA synthetase: gltX1 (APAC_0083), gltX2 (APAC_1418).
(2) L-Glutamyl-tRNA(Glu) <=> (S)-4-Amino-5-oxopentanoate. L-Glutamyl-tRNA(Glu) + NADPH + H+ <=> (S)-4-Amino-5-oxopentanoate + tRNA(Glu) + NADP+ (R04109, EC 1.2.1.70). Catalysed by glutamyl-tRNA reductase: hemA (APAC_0410).
(3) (S)-4-Amino-5-oxopentanoate <=> 5-Aminolevulinate. 5-Aminolevulinate <=> (S)-4-Amino-5-oxopentanoate (R02272, EC 5.4.3.8). Catalysed by glutamate-1-semialdehyde 2,1-aminomutase: hemL (APAC_1086).
(4) 5-Aminolevulinate <=> Porphobilinogen. 2 5-Aminolevulinate <=> Porphobilinogen + 2 H2O (R00036, EC 4.2.1.24). Catalysed by porphobilinogen synthase: hemB (APAC_1391).
(5) Porphobilinogen <=> Hydroxymethylbilane. 4 Porphobilinogen + H2O <=> Hydroxymethylbilane + 4 Ammonia (R00084, EC 2.5.1.61). Catalysed by hydroxymethylbilane synthase: hemC (APAC_2237).
(6) Hydroxymethylbilane <=> Uroporphyrinogen III. Hydroxymethylbilane <=> Uroporphyrinogen III + H2O (R03165, EC 4.2.1.75). Catalysed by uroporphyrinogen-III synthase: hemD (APAC_1445).
(7) Uroporphyrinogen III <=> Coproporphyrinogen III. Uroporphyrinogen III <=> Coproporphyrinogen III + 4 CO2 (R03197, EC 4.1.1.37). Catalysed by uroporphyrinogen decarboxylase: hemE (APAC_1722).
(8) Coproporphyrinogen III <=> Protoporphyrinogen IX. Coproporphyrinogen III + Oxygen <=> Protoporphyrinogen IX + 2 CO2 + 2 H2O (R03220, EC 1.3.3.3). Catalysed by coproporphyrinogen III oxidase: hemF (APAC_1116). Alternatively: Coproporphyrinogen III + 2 S-Adenosyl-L-methionine <=> Protoporphyrinogen IX + 2 CO2 + 2 L-Methionine + 2 5'-Deoxyadenosine (R06895, EC 1.3.98.3). Catalysed by oxygen-independent coproporphyrinogen III oxidase: hemN1 (APAC_1389).
(9) Protoporphyrinogen IX => Protoporphyrin. Protoporphyrinogen IX + 3 Acceptor <=> Protoporphyrin + 3 Reduced acceptor (R12605, EC 1.3.99.-). Catalysed by protoporphyrinogen IX oxidase: APAC_0073.
(10) Protoporphyrin <=> Heme. Protoporphyrin + Fe2+ <=> Heme + 2 H+ (R00310, EC 4.98.1.1). Catalysed by protoporphyrin/coproporphyrin ferrochelatase: hemH1 (APAC_0569), hemH2 (APAC_1312).

Reaction sequence 4:
(1) Phosphoenolpyruvate + D-Erythrose 4-phosphate <=> 2-Dehydro-3-deoxy-D-arabino-heptonate 7-phosphate. Phosphoenolpyruvate + D-Erythrose 4-phosphate + H2O <=> 2-Dehydro-3-deoxy-D-arabino-heptonate 7-phosphate + Orthophosphate (R01826, EC 2.5.1.54). Catalysed by 3-deoxy-7-phosphoheptulonate synthase: aroG (APAC_2305).
(2) 2-Dehydro-3-deoxy-D-arabino-heptonate 7-phosphate <=> 3-Dehydroquinate. 2-Dehydro-3-deoxy-D-arabino-heptonate 7-phosphate <=> 3-Dehydroquinate + Orthophosphate (R03083, EC 4.2.3.4). Catalysed by 3-dehydroquinate synthase: aroB (APAC_1134).
(3) 3-Dehydroquinate <=> 3-Dehydroshikimate. 3-Dehydroquinate <=> 3-Dehydroshikimate + H2O (R03084, EC 4.2.1.10). Catalysed by 3-dehydroquinate dehydratase II: aroD (APAC_0520).
(4) 3-Dehydroshikimate <=> Shikimate. Shikimate + NADP+ <=> 3-Dehydroshikimate + NADPH + H+ (R02413, EC 1.1.1.25). Catalysed by shikimate dehydrogenase: aroE (APAC_1507).
(5) Shikimate <=> Shikimate 3-phosphate. ATP + Shikimate <=> ADP + Shikimate 3-phosphate (R02412, EC 2.7.1.71). Catalysed by shikimate kinase: aroK (APAC_0406).
(6) Shikimate 3-phosphate <=> 5-O-(1-Carboxyvinyl)-3-phosphoshikimate. Phosphoenolpyruvate + Shikimate 3-phosphate <=> Orthophosphate + 5-O-(1-Carboxyvinyl)-3-phosphoshikimate (R03460, EC 2.5.1.19). Catalysed by 3-phosphoshikimate 1-carboxyvinyltransferase: aroA (APAC_0313).
(7) 5-O-(1-Carboxyvinyl)-3-phosphoshikimate <=> Chorismate. 5-O-(1-Carboxyvinyl)-3-phosphoshikimate <=> Chorismate + Orthophosphate (R01714, EC 4.2.3.5). Catalysed by chorismate synthase: aroC (APAC_1902).

Reaction sequence 5:
(1) Chorismate <=> Anthranilate. Chorismate + Ammonia <=> Anthranilate + Pyruvate + H2O (R00985, EC 4.1.3.27). Catalysed by anthranilate synthase component I: trpE (APAC_0748); anthranilate synthase component II: trpG (APAC_2172). Alternatively: Chorismate + L-Glutamine <=> Anthranilate + Pyruvate + L-Glutamate (R00986, EC 4.1.3.27). Catalysed by anthranilate synthase component I: trpE; anthranilate synthase component II: trpG.
(2) Anthranilate <=> N-(5-Phospho-D-ribosyl)anthranilate. N-(5-Phospho-D-ribosyl)anthranilate + Diphosphate <=> Anthranilate + 5-Phospho-alpha-D-ribose 1-diphosphate (R01073, EC 2.4.2.18). Catalysed by anthranilate phosphoribosyltransferase: trpD (APAC_1545).
(3) N-(5-Phospho-D-ribosyl)anthranilate <=> 1-(2-Carboxyphenylamino)-1-deoxy-D-ribulose 5-phosphate (R03509, EC 5.3.1.24). Catalysed by phosphoribosylanthranilate isomerase: trpF (APAC_1699).
(4) 1-(2-Carboxyphenylamino)-1-deoxy-D-ribulose 5-phosphate <=> Indoleglycerol phosphate. 1-(2-Carboxyphenylamino)-1-deoxy-D-ribulose 5-phosphate <=> Indoleglycerol phosphate + CO2 + H2O (R03508, EC 4.1.1.48). Catalysed by indole-3-glycerol phosphate synthase: trpC (APAC_1689).
(5) Indoleglycerol phosphate <=> L-Tryptophan. L-Serine + Indoleglycerol phosphate <=> L-Tryptophan + D-Glyceraldehyde 3-phosphate + H2O (R02722, EC 4.2.1.20). Catalysed by tryptophan synthase alpha chain: trpA (APAC_2011); tryptophan synthase beta chain: trpB1 (APAC_0041), trpB2 (APAC_0760).

Reaction sequence 6:
(1) L-Aspartate <=> 4-Phospho-L-aspartate. ATP + L-Aspartate <=> ADP + 4-Phospho-L-aspartate (R00480, EC 2.7.2.4). Catalysed by aspartate kinase: APAC_0827, lysC (APAC_1426).
(2) 4-Phospho-L-aspartate <=> L-Aspartate 4-semialdehyde. L-Aspartate 4-semialdehyde + Orthophosphate + NADP+ <=> 4-Phospho-L-aspartate + NADPH + H+ (R02291, EC 1.2.1.11). Catalysed by aspartate-semialdehyde dehydrogenase: asd (APAC_1724).
(3) L-Aspartate 4-semialdehyde <=> L-Homoserine. L-Homoserine + NAD+ <=> L-Aspartate 4-semialdehyde + NADH + H+ (R01773, EC 1.1.1.3). Catalysed by homoserine dehydrogenase: hom (APAC_0098). Alternatively: L-Homoserine + NADP+ <=> L-Aspartate 4-semialdehyde + NADPH + H+ (R01775, EC 1.1.1.3). Catalysed by homoserine dehydrogenase: hom.
(4) L-Homoserine <=> O-Phospho-L-homoserine. ATP + L-Homoserine <=> ADP + O-Phospho-L-homoserine (R01771, EC 2.7.1.39). Catalysed by homoserine kinase: thrB (APAC_0303).
(5) O-Phospho-L-homoserine <=> L-Threonine. O-Phospho-L-homoserine + H2O <=> L-Threonine + Orthophosphate (R01466, EC 4.2.3.1). Catalysed by threonine synthase: thrC (APAC_0331).

Reaction sequence 7:
(1) L-Valine <=> 3-Methyl-2-oxobutanoic acid. Reaction R01214 (ilvE), as in step 5 of reaction sequence 1.
(2) 3-Methyl-2-oxobutanoic acid <=> 2-Dehydropantoate. 5,10-Methylenetetrahydrofolate + 3-Methyl-2-oxobutanoic acid + H2O <=> Tetrahydrofolate + 2-Dehydropantoate (R01226, EC 2.1.2.11). Catalysed by 3-methyl-2-oxobutanoate hydroxymethyltransferase: panB (APAC_2020).
(3) 2-Dehydropantoate <=> (R)-Pantoate. (R)-Pantoate + NADP+ <=> 2-Dehydropantoate + NADPH + H+ (R02472, EC 1.1.1.169). Catalysed by 2-dehydropantoate 2-reductase: panE (APAC_0259).
(4) New starting compound: L-Aspartate <=> beta-Alanine. L-Aspartate <=> beta-Alanine + CO2 (R00489, EC 4.1.1.11). Catalysed by aspartate 1-decarboxylase: panD (APAC_0469).
(5) (R)-Pantoate + beta-Alanine <=> Pantothenate. ATP + (R)-Pantoate + beta-Alanine <=> AMP + Diphosphate + Pantothenate (R02473, EC 6.3.2.1). Catalysed by pantoate--beta-alanine ligase: panC (APAC_2312).

Reaction sequence 8:
(1) 3-Methyl-2-oxobutanoic acid + Acetyl-CoA <=> alpha-Isopropylmalate. alpha-Isopropylmalate + CoA <=> Acetyl-CoA + 3-Methyl-2-oxobutanoic acid + H2O (R01213, EC 2.3.3.13). Catalysed by 2-isopropylmalate synthase: leuA (APAC_0500).
(2) alpha-Isopropylmalate <=> (2R,3S)-3-Isopropylmalate. alpha-Isopropylmalate <=> 2-Isopropylmaleate + H2O (R03968, EC 4.2.1.33). Catalysed by 3-isopropylmalate/(R)-2-methylmalate dehydratase large subunit: leuC (APAC_0194); 3-isopropylmalate/(R)-2-methylmalate dehydratase small subunit: leuD (APAC_1092). Then: (2R,3S)-3-Isopropylmalate <=> 2-Isopropylmaleate + H2O (R04001, EC 4.2.1.33). Catalysed by 3-isopropylmalate/(R)-2-methylmalate dehydratase large subunit: leuC; 3-isopropylmalate/(R)-2-methylmalate dehydratase small subunit: leuD.
(3) (2R,3S)-3-Isopropylmalate => 4-Methyl-2-oxopentanoate. (2R,3S)-3-Isopropylmalate + NAD+ <=> (2S)-2-Isopropyl-3-oxosuccinate + NADH + H+ (R04426, EC 1.1.1.85). Catalysed by 3-isopropylmalate dehydrogenase: leuB (APAC_1093). Then: 4-Methyl-2-oxopentanoate + CO2 <=> (2S)-2-Isopropyl-3-oxosuccinate (R01652). Non-enzymatic.

Reaction sequence 9:
(1) D-Glucose 1-phosphate <=> dTDP-glucose. dTTP + D-Glucose 1-phosphate <=> Diphosphate + dTDP-glucose (R02328, EC 2.7.7.24). Catalysed by glucose-1-phosphate thymidylyltransferase: APAC_1743.
(2) dTDP-glucose <=> dTDP-4-oxo-6-deoxy-D-glucose. dTDP-glucose <=> dTDP-4-oxo-6-deoxy-D-glucose + H2O (R06513, EC 4.2.1.46). Catalysed by dTDP-glucose 4,6-dehydratase: APAC_1740.
(3) dTDP-4-oxo-6-deoxy-D-glucose <=> dTDP-4-dehydro-beta-L-rhamnose (R06514, EC 5.1.3.13). Catalysed by dTDP-4-dehydrorhamnose 3,5-epimerase: APAC_1742.
(4) dTDP-4-dehydro-beta-L-rhamnose <=> dTDP-L-rhamnose. dTDP-L-rhamnose + NADP+ <=> dTDP-4-dehydro-beta-L-rhamnose + NADPH + H+ (R02777, EC 1.1.1.133). Catalysed by dTDP-4-dehydrorhamnose reductase: APAC_1741.

Reaction sequence 10:
(1) L-Serine <=> O-Acetyl-L-serine. L-Serine + Acetyl-CoA <=> O-Acetyl-L-serine + CoA (R00586, EC 2.3.1.30). Catalysed by serine O-acetyltransferase: cysE (APAC_1232).
(2) O-Acetyl-L-serine + Hydrogen sulfide <=> L-Cysteine. O-Acetyl-L-serine + Hydrogen sulfide <=> L-Cysteine + Acetate (R00897, EC 2.5.1.47). Catalysed by cysteine synthase: cysK (APAC_2593).

Reaction sequence 11 (genes listed for only part of it):
(1) GTP <=> 2,5-Diamino-6-(5-phospho-D-ribosylamino)pyrimidin-4(3H)-one. GTP + 4 H2O <=> Formate + 2,5-Diamino-6-(5-phospho-D-ribosylamino)pyrimidin-4(3H)-one + 2 Orthophosphate (R00425, EC 3.5.4.25). Catalysed by GTP cyclohydrolase II: ribA (APAC_1392); 3,4-dihydroxy 2-butanone 4-phosphate synthase / GTP cyclohydrolase II: ribAB (APAC_1403).
(2) 2,5-Diamino-6-(5-phospho-D-ribosylamino)pyrimidin-4(3H)-one <=> 5-Amino-6-(5'-phosphoribosylamino)uracil. 2,5-Diamino-6-(5-phospho-D-ribosylamino)pyrimidin-4(3H)-one + H2O <=> 5-Amino-6-(5'-phosphoribosylamino)uracil + Ammonia (R03459, EC 3.5.4.26). Catalysed by diaminohydroxyphosphoribosylaminopyrimidine deaminase / 5-amino-6-(5-phosphoribosylamino)uracil reductase: ribD (APAC_0308).
(3) 5-Amino-6-(5'-phosphoribosylamino)uracil <=> 5-Amino-6-(5'-phospho-D-ribitylamino)uracil. 5-Amino-6-(5'-phospho-D-ribitylamino)uracil + NADP+ <=> 5-Amino-6-(5'-phosphoribosylamino)uracil + NADPH + H+ (R03458, EC 1.1.1.193). Catalysed by diaminohydroxyphosphoribosylaminopyrimidine deaminase / 5-amino-6-(5-phosphoribosylamino)uracil reductase: ribD.
(4) 5-Amino-6-(5'-phospho-D-ribitylamino)uracil <=> 5-Amino-6-(1-D-ribitylamino)uracil. Reaction R07280. No gene is listed for this step.
(5) New starting compound: D-Ribulose 5-phosphate <=> L-3,4-Dihydroxybutan-2-one 4-phosphate. D-Ribulose 5-phosphate <=> L-3,4-Dihydroxybutan-2-one 4-phosphate + Formate (R07281, EC 4.1.99.12). Catalysed by 3,4-dihydroxy 2-butanone 4-phosphate synthase / GTP cyclohydrolase II: ribAB.
(6) 5-Amino-6-(1-D-ribitylamino)uracil + L-3,4-Dihydroxybutan-2-one 4-phosphate <=> 6,7-Dimethyl-8-(D-ribityl)lumazine. 5-Amino-6-(1-D-ribitylamino)uracil + L-3,4-Dihydroxybutan-2-one 4-phosphate <=> 6,7-Dimethyl-8-(D-ribityl)lumazine + 2 H2O + Orthophosphate (R04457, EC 2.5.1.78). Catalysed by 6,7-dimethyl-8-ribityllumazine synthase: ribH (APAC_1835).
(7) 6,7-Dimethyl-8-(D-ribityl)lumazine <=> Riboflavin. 2 6,7-Dimethyl-8-(D-ribityl)lumazine <=> Riboflavin + 5-Amino-6-(1-D-ribitylamino)uracil (R00066, EC 2.5.1.9). Catalysed by riboflavin synthase: ribE (APAC_2497).
(8) Riboflavin <=> FMN. ATP + Riboflavin <=> ADP + FMN (R00549, EC 2.7.1.26). Catalysed by riboflavin kinase / FMN adenylyltransferase: ribF (APAC_1859).
(9) FMN <=> FAD. ATP + FMN <=> Diphosphate + FAD (R00161, EC 2.7.7.2). Catalysed by riboflavin kinase / FMN adenylyltransferase: ribF.

Reaction sequence 12 (genes listed for only part of it):
(1) D-Glyceraldehyde 3-phosphate + Pyruvate <=> 1-Deoxy-D-xylulose 5-phosphate. Pyruvate + D-Glyceraldehyde 3-phosphate <=> 1-Deoxy-D-xylulose 5-phosphate + CO2 (R05636, EC 2.2.1.7). Catalysed by 1-deoxy-D-xylulose-5-phosphate synthase: dxs (APAC_0256).
(2) 1-Deoxy-D-xylulose 5-phosphate <=> 2-C-Methyl-D-erythritol 4-phosphate. 2-C-Methyl-D-erythritol 4-phosphate + NADP+ <=> 1-Deoxy-D-xylulose 5-phosphate + NADPH + H+ (R05688, EC 1.1.1.267). Catalysed by 1-deoxy-D-xylulose-5-phosphate reductoisomerase: dxr (APAC_0210).
(3) 2-C-Methyl-D-erythritol 4-phosphate <=> 4-(Cytidine 5'-diphospho)-2-C-methyl-D-erythritol. 2-C-Methyl-D-erythritol 4-phosphate + CTP <=> 4-(Cytidine 5'-diphospho)-2-C-methyl-D-erythritol + Diphosphate (R05633, EC 2.7.7.60). Catalysed by 2-C-methyl-D-erythritol 4-phosphate cytidylyltransferase / 2-C-methyl-D-erythritol 2,4-cyclodiphosphate synthase: ispDF (APAC_0143).
(4) 4-(Cytidine 5'-diphospho)-2-C-methyl-D-erythritol <=> 2-Phospho-4-(cytidine 5'-diphospho)-2-C-methyl-D-erythritol. 4-(Cytidine 5'-diphospho)-2-C-methyl-D-erythritol + ATP <=> 2-Phospho-4-(cytidine 5'-diphospho)-2-C-methyl-D-erythritol + ADP (R05634, EC 2.7.1.148). Catalysed by 4-diphosphocytidyl-2-C-methyl-D-erythritol kinase: ispE (APAC_0279).
(5) 2-Phospho-4-(cytidine 5'-diphospho)-2-C-methyl-D-erythritol <=> 2-C-Methyl-D-erythritol 2,4-cyclodiphosphate. 2-Phospho-4-(cytidine 5'-diphospho)-2-C-methyl-D-erythritol <=> 2-C-Methyl-D-erythritol 2,4-cyclodiphosphate + CMP (R05637, EC 4.6.1.12). Catalysed by 2-C-methyl-D-erythritol 4-phosphate cytidylyltransferase / 2-C-methyl-D-erythritol 2,4-cyclodiphosphate synthase: ispDF.
(6) 2-C-Methyl-D-erythritol 2,4-cyclodiphosphate <=> 1-Hydroxy-2-methyl-2-butenyl 4-diphosphate. 2-C-Methyl-D-erythritol 2,4-cyclodiphosphate + 2 Reduced ferredoxin <=> 1-Hydroxy-2-methyl-2-butenyl 4-diphosphate + H2O + 2 Oxidized ferredoxin (R08689, EC 1.17.7.1). Catalysed by (E)-4-hydroxy-3-methylbut-2-enyl-diphosphate synthase: ispG (APAC_0754). Alternatively: 1-Hydroxy-2-methyl-2-butenyl 4-diphosphate + H2O + Oxidized flavodoxin <=> 2-C-Methyl-D-erythritol 2,4-cyclodiphosphate + Reduced flavodoxin (R10859, EC 1.17.7.3). Catalysed by (E)-4-hydroxy-3-methylbut-2-enyl-diphosphate synthase: ispG.
(7) 1-Hydroxy-2-methyl-2-butenyl 4-diphosphate <=> Isopentenyl diphosphate. 1-Hydroxy-2-methyl-2-butenyl 4-diphosphate + 2 Reduced ferredoxin + 2 H+ <=> Isopentenyl diphosphate + 2 Oxidized ferredoxin + H2O (R05884, EC 1.17.7.4). Catalysed by 4-hydroxy-3-methylbut-2-en-1-yl diphosphate reductase: ispH (APAC_0312).
(8) Isopentenyl diphosphate <=> Dimethylallyl diphosphate. Reaction R01123. No gene is listed for this step.

Reaction sequence 13 (genes listed for only part of it):
(1) L-Aspartate <=> 4-Phospho-L-aspartate. Reaction R00480 (APAC_0827, lysC), as in step 1 of reaction sequence 6.
(2) 4-Phospho-L-aspartate <=> L-Aspartate 4-semialdehyde. Reaction R02291 (asd), as in step 2 of reaction sequence 6.
(3) L-Aspartate 4-semialdehyde <=> (2S,4S)-4-Hydroxy-2,3,4,5-tetrahydrodipicolinate. L-Aspartate 4-semialdehyde + Pyruvate <=> (2S,4S)-4-Hydroxy-2,3,4,5-tetrahydrodipicolinate + H2O (R10147, EC 4.3.3.7). Catalysed by 4-hydroxy-tetrahydrodipicolinate synthase: dapA (APAC_1683).
(4) (2S,4S)-4-Hydroxy-2,3,4,5-tetrahydrodipicolinate <=> 2,3,4,5-Tetrahydrodipicolinate. 2,3,4,5-Tetrahydrodipicolinate + NAD+ + H2O <=> (2S,4S)-4-Hydroxy-2,3,4,5-tetrahydrodipicolinate + NADH + H+ (R04198, EC 1.17.1.8). Catalysed by 4-hydroxy-tetrahydrodipicolinate reductase: dapB (APAC_0273). Alternatively: 2,3,4,5-Tetrahydrodipicolinate + NADP+ + H2O <=> (2S,4S)-4-Hydroxy-2,3,4,5-tetrahydrodipicolinate + NADPH + H+ (R04199, EC 1.17.1.8). Catalysed by 4-hydroxy-tetrahydrodipicolinate reductase: dapB.
(5) 2,3,4,5-Tetrahydrodipicolinate <=> LL-2,6-Diaminoheptanedioate. Reaction R07613. No gene is listed for this step.
(6) LL-2,6-Diaminoheptanedioate <=> meso-2,6-Diaminoheptanedioate (R02735, EC 5.1.1.7). Catalysed by diaminopimelate epimerase: dapF (APAC_0127).
(7) meso-2,6-Diaminoheptanedioate <=> L-Lysine. meso-2,6-Diaminoheptanedioate <=> L-Lysine + CO2 (R00451, EC 4.1.1.20). Catalysed by diaminopimelate decarboxylase: lysA (APAC_0253).

Reaction sequence 14 (genes listed for only part of it):
(1) L-Glutamyl-tRNA(Glu) <=> (S)-4-Amino-5-oxopentanoate. Reaction R04109 (hemA), as in step 2 of reaction sequence 3.
(2) (S)-4-Amino-5-oxopentanoate <=> 5-Aminolevulinate. Reaction R02272 (hemL), as in step 3 of reaction sequence 3.
(3) 5-Aminolevulinate <=> Porphobilinogen. Reaction R00036 (hemB), as in step 4 of reaction sequence 3.
(4) Porphobilinogen <=> Hydroxymethylbilane. Reaction R00084 (hemC), as in step 5 of reaction sequence 3.
(5) Hydroxymethylbilane <=> Uroporphyrinogen III. Reaction R03165 (hemD), as in step 6 of reaction sequence 3.
(6) Uroporphyrinogen III <=> Precorrin 2. 2 S-Adenosyl-L-methionine + Uroporphyrinogen III <=> 2 S-Adenosyl-L-homocysteine + Precorrin 2 (R03194, EC 2.1.1.107). Catalysed by uroporphyrin-III C-methyltransferase: cysG (APAC_0355).
(7) Precorrin 2 <=> Sirohydrochlorin. Precorrin 2 + NAD+ <=> Sirohydrochlorin + NADH + H+ (R03947, EC 1.3.1.76). Catalysed by precorrin-2 dehydrogenase: APAC_0354.
(8) Sirohydrochlorin <=> Siroheme. Reaction R02864. No gene is listed for this step.

Reaction sequence 15 (genes listed for only part of it):
(1) Ammonia <=> L-Glutamine. ATP + L-Glutamate + Ammonia <=> ADP + Orthophosphate + L-Glutamine (R00253, EC 6.3.1.2). Catalysed by glutamine synthetase: glnA (APAC_2154).
(2) L-Glutamine <=> Carbamoyl phosphate. 2 ATP + L-Glutamine + HCO3- + H2O <=> 2 ADP + Orthophosphate + L-Glutamate + Carbamoyl phosphate (R00575, EC 6.3.5.5). Catalysed by carbamoyl-phosphate synthase large subunit: carB (APAC_1123); carbamoyl-phosphate synthase small subunit: carA (APAC_0140).
(3) Carbamoyl phosphate <=> L-Citrulline. Carbamoyl phosphate + L-Ornithine <=> Orthophosphate + L-Citrulline (R01398, EC 2.1.3.3). Catalysed by ornithine carbamoyltransferase: argF (APAC_1390).
(4) L-Citrulline <=> N-(L-Arginino)succinate. ATP + L-Citrulline + L-Aspartate <=> AMP + Diphosphate + N-(L-Arginino)succinate (R01954, EC 6.3.4.5). Catalysed by argininosuccinate synthase: argG (APAC_1547).
(5) N-(L-Arginino)succinate <=> L-Arginine. N-(L-Arginino)succinate <=> Fumarate + L-Arginine (R01086, EC 4.3.2.1). Catalysed by argininosuccinate lyase: argH (APAC_0686).
(6) L-Arginine <=> CO2 + Ammonia. Reaction R13308. No gene is listed for this step.

Reaction sequence 16 (genes listed for only part of it):
(1) Acetyl-CoA + Oxaloacetate <=> Citrate. Citrate + CoA <=> Acetyl-CoA + H2O + Oxaloacetate (R00351, EC 2.3.3.1, 2.3.3.5). Catalysed by citrate synthase: gltA (APAC_2183); 2-methylcitrate synthase: prpC (APAC_2232).
(2) Citrate <=> cis-Aconitate. Citrate <=> cis-Aconitate + H2O (R01325, EC 4.2.1.3). Catalysed by aconitate hydratase: acnA (APAC_1230); aconitate hydratase 2 / 2-methylisocitrate dehydratase: acnB (APAC_1015).
(3) cis-Aconitate <=> Isocitrate. Isocitrate <=> cis-Aconitate + H2O (R01900, EC 4.2.1.3). Catalysed by aconitate hydratase: acnA; aconitate hydratase 2 / 2-methylisocitrate dehydratase: acnB.
(4) Isocitrate <=> Glyoxylate. Reaction R00479. No gene is listed for this step.
(5) Acetyl-CoA + Glyoxylate => (S)-Malate. Reaction R00472 or R00473 then R10612. No gene is listed for this step.
(6) (S)-Malate <=> Oxaloacetate. (S)-Malate + NAD+ <=> Oxaloacetate + NADH + H+ (R00342, EC 1.1.1.37). Catalysed by malate dehydrogenase: mdh (APAC_1632).

Reaction sequence 17:
(1) Dimethylallyl diphosphate + Isopentenyl diphosphate <=> Geranyl diphosphate. Dimethylallyl diphosphate + Isopentenyl diphosphate <=> Diphosphate + Geranyl diphosphate (R01658, EC 2.5.1.1). Catalysed by geranylgeranyl diphosphate synthase, type II: ispA (APAC_0471).
(2) Geranyl diphosphate + Isopentenyl diphosphate <=> trans,trans-Farnesyl diphosphate. Geranyl diphosphate + Isopentenyl diphosphate <=> Diphosphate + trans,trans-Farnesyl diphosphate (R02003, EC 2.5.1.10). Catalysed by geranylgeranyl diphosphate synthase, type II: ispA.
(3) trans,trans-Farnesyl diphosphate + Isopentenyl diphosphate <=> Geranylgeranyl diphosphate. trans,trans-Farnesyl diphosphate + Isopentenyl diphosphate <=> Diphosphate + Geranylgeranyl diphosphate (R02061, EC 2.5.1.29). Catalysed by geranylgeranyl diphosphate synthase, type II: ispA.

Further reactions:
- trans-Anhydromevalonate 5-phosphate <=> Isopentenyl phosphate. trans-Anhydromevalonate 5-phosphate <=> Isopentenyl phosphate + CO2 (R12895, EC 4.1.1.126). Catalysed by flavin prenyltransferase: ubiX (APAC_1237).
- 2-Phosphoglycolate <=> Glycolate. 2-Phosphoglycolate + H2O <=> Glycolate + Orthophosphate (R01334, EC 3.1.3.18). Catalysed by phosphoglycolate phosphatase: APAC_0176, APAC_1487, gph (APAC_2574).
- Glycolate + Oxygen <=> Glyoxylate + Hydrogen peroxide (R00475, EC 1.1.3.15). Catalysed by glycolate dehydrogenase FAD-linked subunit: APAC_1864; glycolate dehydrogenase iron-sulfur subunit: APAC_1535.
- Glyoxylate + L-Glutamate <=> 2-Oxoglutarate + Glycine. Glycine + 2-Oxoglutarate <=> Glyoxylate + L-Glutamate (R00372, EC 2.6.1.-). Catalysed by 2-aminoadipate transaminase: APAC_2199.
- Glycine <=> L-Serine. 5,10-Methylenetetrahydrofolate + Glycine + H2O <=> Tetrahydrofolate + L-Serine (R00945, EC 2.1.2.1). Catalysed by glycine hydroxymethyltransferase: glyA (APAC_0750).
- Glycine <=> Ammonia. Glycine + Tetrahydrofolate + NAD+ <=> 5,10-Methylenetetrahydrofolate + Ammonia + CO2 + NADH + H+ (R01221, EC 1.4.1.27). Catalysed by dihydrolipoyl dehydrogenase: lpdA (APAC_2294).
- Demethylmenaquinol <=> Menaquinol. Demethylmenaquinol + S-Adenosyl-L-methionine <=> Menaquinol + S-Adenosyl-L-homocysteine (R09736, EC 2.1.1.163). Catalysed by demethylmenaquinone methyltransferase / 2-methoxy-6-polyprenyl-1,4-benzoquinol methylase: ubiE (APAC_0463).
- 4-Hydroxybenzoate + all-trans-Polyprenyl diphosphate <=> 4-Hydroxy-3-polyprenylbenzoate. all-trans-Polyprenyl diphosphate + 4-Hydroxybenzoate <=> 4-Hydroxy-3-polyprenylbenzoate + Diphosphate (R05000, EC 2.5.1.39). Catalysed by 4-hydroxybenzoate polyprenyltransferase: ubiA (APAC_0109).
- 4-Hydroxy-3-polyprenylbenzoate <=> 2-Polyprenylphenol. 2-Polyprenylphenol + CO2 <=> 4-Hydroxy-3-polyprenylbenzoate (R04985, EC 4.1.1.98). Catalysed by 4-hydroxy-3-polyprenylbenzoate decarboxylase: menA (APAC_2176); flavin prenyltransferase: ubiX.
- 2-Methoxy-6-all-trans-polyprenyl-1,4-benzoquinol <=> 5-Methoxy-2-methyl-3-(all-trans-polyprenyl)benzene-1,4-diol. S-Adenosyl-L-methionine + 2-Methoxy-6-all-trans-polyprenyl-1,4-benzoquinol <=> S-Adenosyl-L-homocysteine + 5-Methoxy-2-methyl-3-(all-trans-polyprenyl)benzene-1,4-diol (R09737, EC 2.1.1.201). Catalysed by demethylmenaquinone methyltransferase / 2-methoxy-6-polyprenyl-1,4-benzoquinol methylase: ubiE.
- 3,4-Dihydroxy-L-phenylalanine <=> 4,5-seco-Dopa. 3,4-Dihydroxy-L-phenylalanine + Oxygen <=> 4,5-seco-Dopa (R08836, EC 1.13.11.-). Catalysed by 4,5-DOPA dioxygenase extradiol: APAC_0133.
- D-Mannose 6-phosphate <=> D-Mannose 1-phosphate (R01818, EC 5.4.2.8). Catalysed by phosphomannomutase / phosphoglucomutase: APAC_1869, APAC_1996.
- D-Mannose 1-phosphate <=> GDP-mannose. GTP + D-Mannose 1-phosphate <=> Diphosphate + GDP-mannose (R00885, EC 2.7.7.13). Catalysed by mannose-1-phosphate guanylyltransferase: APAC_0705.
- Anthraniloyl-CoA <=> 2-Methylquinolin-4-ol. Anthraniloyl-CoA + 2 Malonyl-CoA <=> 2-Methylquinolin-4-ol + 3 CO2 + 3 CoA (R12049, EC 2.3.1.-). Catalysed by acyl carrier protein: acpP (APAC_0319).
- Indoleglycerol phosphate <=> Indole. Indoleglycerol phosphate <=> Indole + D-Glyceraldehyde 3-phosphate (R02340, EC 4.2.1.20). Catalysed by tryptophan synthase alpha chain: trpA; tryptophan synthase beta chain: trpB1, trpB2.
- L-Methionine <=> S-Adenosyl-L-methionine. Orthophosphate + Diphosphate + S-Adenosyl-L-methionine <=> ATP + L-Methionine + H2O (R00177, EC 2.5.1.6). Catalysed by S-adenosylmethionine synthetase: metK (APAC_0485).
- Chorismate <=> Prephenate (R01715, EC 5.4.99.5). Catalysed by chorismate mutase / prephenate dehydratase: pheA (APAC_0254).
- Prephenate <=> Phenylpyruvate. Prephenate <=> Phenylpyruvate + H2O + CO2 (R01373, EC 4.2.1.51). Catalysed by chorismate mutase / prephenate dehydratase: pheA.
- Phenylpyruvate <=> L-Phenylalanine. L-Phenylalanine + 2-Oxoglutarate <=> Phenylpyruvate + L-Glutamate (R00694, EC 2.6.1.1, 2.6.1.9). Catalysed by aspartate aminotransferase: aspB (APAC_1629); histidinol-phosphate aminotransferase: hisC.
- L-Arogenate <=> L-Phenylalanine. L-Arogenate <=> L-Phenylalanine + H2O + CO2 (R00691, EC 4.2.1.51). Catalysed by chorismate mutase / prephenate dehydratase: pheA.

Name of this pathway: Biosynthesis of secondary metabolites - Malaciobacter pacificus
KEGG pathway apai01110
Class: Pathway map
